Aminoacyl-tRNA biosynthesis in an organism or community that the file does not name
Subsystem of Model Exported from COBRA Toolbox (emilpaulitz/PCM), a genome-scale metabolic model of an organism or community that the file does not name. It holds 21 reactions and 15 genes.

reaction | equation | compartment | EC | gene rule | PMID
R03038: L-alanine:tRNA(Ala) ligase (AMP-forming) | Adenosine 5-triphosphate + L-Alanine + tRNA(Ala) → Diphosphate, Pyrophosphate + Adenosine 5-monophosphate + L-Alanyl-tRNA | chloroplast | 6.1.1.7 | At5g22800 | -
R03650: L-Cysteine:tRNA(Cys) ligase (AMP-forming) | Adenosine 5-triphosphate + Cysteine + tRNA(Cys) ⇌ Diphosphate, Pyrophosphate + Adenosine 5-monophosphate + L-Cysteinyl-tRNA(Cys) | chloroplast | 6.1.1.16 | At2g31170 | -
R03659: L-Methionine:tRNAMet ligase (AMP-forming) | Adenosine 5-triphosphate + L-Methionine + tRNA(Met) ⇌ Diphosphate, Pyrophosphate + Adenosine 5-monophosphate + L-Methionyl-tRNA | chloroplast | 6.1.1.10 | At3g55400 | -
R03656: L-Isoleucine:tRNA(Ile) ligase (AMP-forming) | Adenosine 5-triphosphate + L-Isoleucine + tRNA(Ile) ⇌ Diphosphate, Pyrophosphate + Adenosine 5-monophosphate + L-Isoleucyl-tRNA(Ile) | chloroplast | 6.1.1.5 | At5g49030 | -
R03665: L-Valine:tRNAVal ligase (AMP-forming) | Adenosine 5-triphosphate + L-Valine + tRNA(Val) ⇌ Diphosphate, Pyrophosphate + Adenosine 5-monophosphate + L-Valyl-tRNA(Val) | chloroplast | 6.1.1.9 | At5g16715 | -
R03664: L-Tryptophan -tRNA(Trp) ligase (AMP-forming) | Adenosine 5-triphosphate + L-Tryptophan + tRNA(Trp) ⇌ Diphosphate, Pyrophosphate + Adenosine 5-monophosphate + L-Tryptophanyl-tRNA(Trp) | chloroplast | 6.1.1.2 | At2g25840 | -
R03652: L-glutamine:tRNA(Gln) ligase (AMP-forming) | Adenosine 5-triphosphate + Glutamine + tRNA(Gln) ⇌ Diphosphate, Pyrophosphate + Adenosine 5-monophosphate + Glutaminyl-tRNA | chloroplast | 6.1.1.18 | - | -
R03655: L-histidine:tRNA(His) ligase (AMP-forming) | Adenosine 5-triphosphate + L-Histidine + tRNA(His) ⇌ Diphosphate, Pyrophosphate + Adenosine 5-monophosphate + L-Histidyl-tRNA(His) | chloroplast | 6.1.1.21 | - | -
R03657: L-leucine:tRNA(Leu) ligase (AMP-forming) | Adenosine 5-triphosphate + L-Leucine + tRNA(Leu) ⇌ Diphosphate, Pyrophosphate + Adenosine 5-monophosphate + L-Leucyl-tRNA | chloroplast | 6.1.1.4 | - | -
R03660: L-phenylalanine:tRNA(Ala) ligase (AMP-forming) | Adenosine 5-triphosphate + Phenylalanine + tRNA(Phe) ⇌ Diphosphate, Pyrophosphate + Adenosine 5-monophosphate + L-Phenylalanyl-tRNA(Phe) | chloroplast | 6.1.1.20 | - | -
R03663: L-threonine:tRNA(Thr) ligase (AMP-forming) | Adenosine 5-triphosphate + L-Threonine + tRNA(Thr) ⇌ Diphosphate, Pyrophosphate + Adenosine 5-monophosphate + L-Threonyl-tRNA(Thr) | chloroplast | 6.1.1.3 | - | -
R03646: L-arginine:tRNA(Arg) ligase (AMP-forming) | Adenosine 5-triphosphate + L-Arginine + tRNA(Arg) → Diphosphate, Pyrophosphate + Adenosine 5-monophosphate + L-Arginyl-tRNA(Arg) | chloroplast | 6.1.1.19 | At4g26300 | -
R03654: glycine:tRNA(Gly) ligase (AMP-forming) | Adenosine 5-triphosphate + Glycine + tRNA(Gly) → Diphosphate, Pyrophosphate + Adenosine 5-monophosphate + Glycyl-tRNA(Gly) | chloroplast | 6.1.1.14 | At3g48110 | -
R03662: L-serine:tRNA(Ser) ligase (AMP-forming) | Adenosine 5-triphosphate + Serine + tRNA(Ser) → Diphosphate, Pyrophosphate + Adenosine 5-monophosphate + L-Seryl-tRNA(Ser) | chloroplast | 6.1.1.11 | At1g11870 | -
R03658: L-lysine:tRNALys ligase (AMP-forming) | Adenosine 5-triphosphate + Lysine + tRNA(Lys) → Diphosphate, Pyrophosphate + Adenosine 5-monophosphate + L-Lysyl-tRNA | chloroplast | 6.1.1.6 | At3g13490 | -
R03648: L-asparagine:tRNA(Asn) ligase (AMP-forming) | Adenosine 5-triphosphate + L-Asparagine + tRNA(Asn) → Diphosphate, Pyrophosphate + Adenosine 5-monophosphate + L-Asparaginyl-tRNA(Asn) | chloroplast | 6.1.1.22 | At4g17300 | -
R05577: L-aspartate:tRNA(Asp) ligase (AMP-forming) | Adenosine 5-triphosphate + Aspartate + tRNA(Asp) → Diphosphate, Pyrophosphate + Adenosine 5-monophosphate + L-Aspartyl-tRNA(Asp) | chloroplast | 6.1.1.12, 6.1.1.23 | At4g33760 | -
R02918: L-tyrosine:tRNA(Tyr) ligase (AMP-forming) | Adenosine 5-triphosphate + L-Tyrosine + tRNA(Tyr) → Diphosphate, Pyrophosphate + Adenosine 5-monophosphate + L-Tyrosyl-tRNA(Tyr) | chloroplast | 6.1.1.1 | At3g02660 | -
R03661: L-proline:tRNA(Pro) ligase (AMP-forming) | Adenosine 5-triphosphate + L-Proline + tRNA(Pro) → Diphosphate, Pyrophosphate + Adenosine 5-monophosphate + L-Prolyl-tRNA(Pro) | chloroplast | 6.1.1.15 | At5g52520 | -
R03651: L-glutamate:tRNA(Gln) ligase (AMP-forming) | Adenosine 5-triphosphate + Glutamate + tRNA(Gln) → Diphosphate, Pyrophosphate + Adenosine 5-monophosphate + L-Glutamyl-tRNA(Gln) | chloroplast | 6.1.1.24 | - | -
R03905: Glu-tRNA(Gln):L-glutamine amido-ligase (ADP-forming) | H2O, water + Adenosine 5-triphosphate + Glutamine + L-Glutamyl-tRNA(Gln) → Adenosine 5-diphosphate + Orthophosphate + Glutamate + H+, proton + Glutaminyl-tRNA | chloroplast | 6.3.5.7 | At3g25660 | -